Citric Acid Cycle in an organism or community that the file does not name
Subsystem of S3_Dataset (fcentler/microbialSim), a genome-scale metabolic model of an organism or community that the file does not name. It holds 4 reactions and 6 genes.

1. fumarase, EC 4.2.1.2
   L-Malate ⇌ Fumarate + H2O  (cytoplasm)
   Genes: Mhun_89 and Mhun_9

2. malate dehydrogenase, EC 1.1.1.37
   L-Malate + Nicotinamide adenine dinucleotide ⇌ H+ + Nicotinamide adenine dinucleotide - reduced + Oxaloacetate  (cytoplasm)
   Genes: Mhun_2343

3. phosphoenolpyruvate carboxylase, EC 4.1.1.31
   CO2 + H2O + Phosphoenolpyruvate ⇌ H+ + Oxaloacetate + Phosphate  (cytoplasm)
   Genes: Mhun_174

4. 2-oxoglutarate synthase (reversible), EC 1.2.7.3
   2-Oxoglutarate + Coenzyme A + 2 ferredoxin (oxidized) 2[4Fe-4S] ⇌ CO2 + 2 ferredoxin (reduced) 2[4Fe-4S] + H+ + Succinyl-CoA  (cytoplasm)
   Genes: Mhun_2992 and Mhun_2993

Genes: Mhun_89, Mhun_9, Mhun_2343, Mhun_2992, Mhun_2993, Mhun_174